MetaCyc:S-methyl-5-thio-alpha-D-ribose 1-phosphate degradation I in an organism or community that the file does not name
Subsystem of Model Exported from COBRA Toolbox (emilpaulitz/PCM), a genome-scale metabolic model of an organism or community that the file does not name. It holds 4 reactions and 6 genes.

1. S-methyl-5-thio-D-ribulose-1-phosphate hydro-lyase (R07392), EC 4.2.1.109
   S-Methyl-5-thio-D-ribulose 1-phosphate => H2O, water + 2,3-Diketo-5-methylthiopentyl-1-phosphate  (chloroplast)
   Genes: KAF6260595.1 or KAF8058093.1
   Note: Evidence and GPR from Uniprot or BRENDA

2. 2-oxoglutaramate amidohydrolase (R00269), EC 3.5.1.111, 3.5.1.3
   H2O, water + 2-Oxoglutaramate => Ammonia + alpha-Ketoglutarate, 2-Oxoglutarate + H+, proton  (chloroplast)
   Genes: lcl_NC_050096.1_prot_NP_001146676.1_754
   Note: Imported from aragem model, gpr from Uniprot

3. 2-hydroxy-5-(methylthio)-3-oxopent-1-enyl phosphate phosphohydrolase (R07394), EC 3.1.3.77, 3.1.3.87
   H2O, water + 2-Hydroxy-3-keto-5-methylthiopentenyl-1-phosphate => Orthophosphate + 2 H+, proton + 1,2-Dihydroxy-5-(methylthio)pent-1-en-3-one  (chloroplast)
   Genes: Potri.011G118132 or Potri.011G118066 or Potri.001G399000
   Note: Evidence and GPR from Uniprot or BRENDA

4. 2,3-diketo-5-methylthiopentyl-1-phosphate keto---enol-isomerase (R07393), EC 3.1.3.77, 5.3.2.5
   2,3-Diketo-5-methylthiopentyl-1-phosphate => 2-Hydroxy-3-keto-5-methylthiopentenyl-1-phosphate  (chloroplast)
   Genes: Potri.011G118132 or Potri.011G118066 or Potri.001G399000
   Note: Evidence and GPR from Uniprot or BRENDA